Drug metabolism in Salmonella enterica subsp enterica serovar Montevideo str 414877
Subsystem of AGORA2 Salmonella enterica subsp enterica serovar Montevideo str 414877, a genome-scale metabolic model of Salmonella enterica subsp enterica serovar Montevideo str 414877, version 2.01. It holds 181 reactions and 3 genes.

1. 1-hydroxy S-ibuprofen beta-glucuronidase
   1-hydroxy S-ibuprofen-glucuronide + Water -> 1-hydroxy S-ibuprofen + D-glucuronate + proton  (cytosol)
   Genes: 858313.3.1890_56.peg

2. 1-OH-midazolam-glucuronide beta-glucuronidase
   1-OH-midazolam-glucuronide + Water -> 1-OH-midazolam + D-glucuronate  (cytosol)
   Genes: 858313.3.1890_56.peg

3. 2-hydroxy-atorvastatin-acyl-glucuronide beta-glucuronidase
   2-hydroxy-atorvastatin-acyl-glucuronide + Water -> 2-hydroxy-atorvastatin-acid / ortho-hydroxy-atorvastatin acid + D-glucuronate + proton  (cytosol)
   Genes: 858313.3.1890_56.peg

4. 2-hydroxy-atorvastatin-lactone-glucuronide beta-glucuronidase
   2-hydroxy-atorvastatin-lactone-glucuronide + Water -> 2-hydroxy-atorvastatin-lactone / ortho-hydroxy-atorvastatin lactone + D-glucuronate  (cytosol)
   Genes: 858313.3.1890_56.peg

5. 2-hydroxy-S-ibuprofen beta-glucuronidase
   2-hydroxy S-ibuprofen-glucuronide + Water -> 2-hydroxy-S-ibuprofen + D-glucuronate + proton  (cytosol)
   Genes: 858313.3.1890_56.peg

6. 2-Hydroxy Carbamazepine Glucuronide beta-glucuronidase
   2-Hydroxy Carbamazepine Glucuronide + Water -> 2-Hydroxycarbamazepine + D-glucuronate  (cytosol)
   Genes: 858313.3.1890_56.peg

7. 2-Hydroxymetronidazole Glucuronide beta-glucuronidase
   2-Hydroxymetronidazole Glucuronide + Water -> 2-Hydroxymetronidazole + D-glucuronate  (cytosol)
   Genes: 858313.3.1890_56.peg

8. 3-hydroxy S-ibuprofen beta-glucuronidase
   3-hydroxy S-ibuprofen-glucuronide + Water -> 3-hydroxy S-ibuprofen + D-glucuronate + proton  (cytosol)
   Genes: 858313.3.1890_56.peg

9. 3-Hydroxy Carbamazepine Glucuronide beta-glucuronidase
   3-Hydroxy Carbamazepine Glucuronide + Water -> 3-Hydroxycarbamazepine + D-glucuronate  (cytosol)
   Genes: 858313.3.1890_56.peg

10. 3-Hydroxydesloratadine Glucuronide beta-glucuronidase
   3-Hydroxydesloratadine Glucuronide + Water -> 3-Hydroxydesloratadine + D-glucuronate  (cytosol)
   Genes: 858313.3.1890_56.peg

11. 3-Hydroxy N-Desethylamiodarone Glucuronide (3-Hydroxy_MDEA_Glc) (M15) beta-glucuronidase
   3-Hydroxy N-Desethylamiodarone Glucuronide (3-Hydroxy_MDEA_Glc) (M15) + Water -> 3-Hydroxy N-Desethylamiodarone (3-Hydroxy_MDEA) (M8) + D-glucuronate  (cytosol)
   Genes: 858313.3.1890_56.peg

12. 3-Hydroxymorphinan O-Glucuronide beta-glucuronidase
   3-Hydroxymorphinan O-Glucuronide + Water -> 3-Hydroxymorphinan + D-glucuronate  (cytosol)
   Genes: 858313.3.1890_56.peg

13. 4-Dehydroxytempol 1-O-Glucuronide beta-glucuronidase
   4-Dehydroxytempol 1-O-Glucuronide + Water -> 4-Dehydroxytempol + D-glucuronate + proton  (cytosol)
   Genes: 858313.3.1890_56.peg

14. 4-OH-midazolam-glucuronide beta-glucuronidase
   4-OH-midazolam-glucuronide + Water -> 4-OH-midazolam + D-glucuronate  (cytosol)
   Genes: 858313.3.1890_56.peg

15. 4-Hydroxydiclofenac Glucuronide beta-glucuronidase
   4-Hydroxydiclofenac Glucuronide + Water -> 4-Hydroxydiclofenac + D-glucuronate + proton  (cytosol)
   Genes: 858313.3.1890_56.peg

16. 4-Hydroxybenzyl Ketoprofen Glucuronide beta-glucuronidase
   4-Hydroxybenzyl Ketoprofen Glucuronide + Water -> 4-Hydroxybenzyl Ketoprofen + D-glucuronate + proton  (cytosol)
   Genes: 858313.3.1890_56.peg

17. 4-Hydroxy Levamisole Glucuronide beta-glucuronidase
   4-Hydroxy Levamisole Glucuronide + Water -> 4-Hydroxy Levamisole (M1) + D-glucuronate  (cytosol)
   Genes: 858313.3.1890_56.peg

18. 4-Hydroxymethamphetamine Glucuronide beta-glucuronidase
   4-Hydroxymethamphetamine Glucuronide + Water -> 4-Hydroxymethamphetamine + D-glucuronate + proton  (cytosol)
   Genes: 858313.3.1890_56.peg

19. 4-Hydroxypropranolol Glucuronide beta-glucuronidase
   4-Hydroxypropranolol Glucuronide + Water -> 4-Hydroxypropanolol + D-glucuronate  (cytosol)
   Genes: 858313.3.1890_56.peg

20. 4-Hydroxy Triazolam Glucuronide beta-glucuronidase
   4-Hydroxy Triazolam Glucuronide + Water -> 4-Hydroxytriazolam + D-glucuronate  (cytosol)
   Genes: 858313.3.1890_56.peg

21. 4-Hydroxyvoriconazole Glucuronide beta-glucuronidase
   4-Hydroxyvoriconazole Glucuronide + Water -> 4-Hydroxyvoriconazole + D-glucuronate + proton  (cytosol)
   Genes: 858313.3.1890_56.peg

22. Dihydrouracil Dehydrogenase (NADP) (5,6-dihydro-fluorouracil)
   5,6-Dihydro-5-fluorouracil + Nicotinamide adenine dinucleotide phosphate <-> 5-Fluorouracil + proton + Nicotinamide adenine dinucleotide phosphate - reduced  (cytosol)
   Genes: 858313.3.3880_36.peg

23. 5-hydroxy-fluvastatin-glucuronide beta-glucuronidase
   5-hydroxy-fluvastatin-glucuronide + Water -> 5-hydroxy-fluvastatin + D-glucuronate  (cytosol)
   Genes: 858313.3.1890_56.peg

24. 5-Hydroxy-Sulfapyridine-O-Glucuronide beta-glucuronidase
   5-Hydroxy-Sulfapyridine-O-Glucuronide + Water -> 5-Hydroxy-Sulfapyridine + D-glucuronate + proton  (cytosol)
   Genes: 858313.3.1890_56.peg

25. 6-beta-OH-gliclazide-glucuronide beta-glucuronidase
   6-beta-OH-gliclazide-glucuronide + Water -> 6-beta-OH-gliclazide + D-glucuronate  (cytosol)
   Genes: 858313.3.1890_56.peg

26. 6-hydroxy-fluvastatin-glucuronide beta-glucuronidase
   6-hydroxy-fluvastatin-glucuronide + Water -> 6-hydroxy-fluvastatin + D-glucuronate  (cytosol)
   Genes: 858313.3.1890_56.peg

27. 7-beta-OH-gliclazide beta-glucuronidase
   7-beta-OH-gliclazide-glucuronide + Water -> 7-beta-OH-gliclazide + D-glucuronate  (cytosol)
   Genes: 858313.3.1890_56.peg

28. 7-hydroxy-Efavirenz Glucuronide beta-glucuronidase
   7-hydroxy-Efavirenz Glucuronide + Water -> 7-hydroxy-Efavirenz + D-glucuronate + proton  (cytosol)
   Genes: 858313.3.1890_56.peg

29. 8 14-Dihydroxyefavirenz Glucuronide beta-glucuronidase
   8,14-Dihydroxyefavirenz Glucuronide + Water -> 8,14-Dihydroxyefavirenz + D-glucuronate + proton  (cytosol)
   Genes: 858313.3.1890_56.peg

30. 8-hydroxy-Efavirenz Glucuronide beta-glucuronidase
   8-hydroxy-Efavirenz Glucuronide + Water -> 8-hydroxy-Efavirenz + D-glucuronate + proton  (cytosol)
   Genes: 858313.3.1890_56.peg

31. Acetaminophen glucuronide beta-glucuronidase
   Acetaminophen glucuronide + Water -> acetaminophen/ paracetamol + D-glucuronate  (cytosol)
   Genes: 858313.3.1890_56.peg

32. Acetaminophen Glucuronide beta-glucuronidase
   Acetaminophen Glucuronide + Water -> acetaminophen/ paracetamol + D-glucuronate  (cytosol)
   Genes: 858313.3.1890_56.peg

33. Acetyl 4-Aminobenzoylglycine Glucuronide beta-glucuronidase
   Acetyl 4-Aminobenzoylglycine Glucuronide + Water -> Acetyl 4-Aminobenzoylglycine + D-glucuronate  (cytosol)
   Genes: 858313.3.1890_56.peg

34. 4-Hydroxyalprazolam Glucuronide beta-glucuronidase
   4-Hydroxyalprazolam Glucuronide + Water -> 4-Hydroxyalprazolam + D-glucuronate  (cytosol)
   Genes: 858313.3.1890_56.peg

35. Alpha-Hydroxyalprazolam Glucuronide beta-glucuronidase
   Alpha-Hydroxyalprazolam Glucuronide + Water -> Alpha-Hydroxyalprazolam + D-glucuronate  (cytosol)
   Genes: 858313.3.1890_56.peg

36. Desmethylalfentanil Glucuronide (AM14 Glucuronide) beta-glucuronidase
   Desmethylalfentanil Glucuronide (AM14 Glucuronide) + Water -> Desmethylalfentanil (AM14) + D-glucuronate + proton  (cytosol)
   Genes: 858313.3.1890_56.peg

37. AM1c-glucuronide (cyclosporine) beta-glucuronidase
   AM1c-glucuronide (cyclosporine) + Water -> AM1c (cyclosporine) + D-glucuronate  (cytosol)
   Genes: 858313.3.1890_56.peg

38. N-(4-Hydroxyphenyl)Propanamide Glucuronide (AM5 Glucuronide) beta-glucuronidase
   N-(4-Hydroxyphenyl)Propanamide Glucuronide (AM5 Glucuronide) + Water -> N-(4-Hydroxyphenyl)Propanamide (AM5) + D-glucuronate + proton  (cytosol)
   Genes: 858313.3.1890_56.peg

39. Desmethylnoralfentanil Glucuronide (AM6 Glucuronide) beta-glucuronidase
   Desmethylnoralfentanil Glucuronide (AM6 Glucuronide) + Water -> Desmethylnoralfentanil (AM6) + D-glucuronate + proton  (cytosol)
   Genes: 858313.3.1890_56.peg

40. Carboxylamiodarone Glucuronide (M19) beta-glucuronidase
   Carboxylamiodarone Glucuronide (M19) + Water -> Carboxylamiodarone (M12) + D-glucuronate + proton  (cytosol)
   Genes: 858313.3.1890_56.peg

41. Amiodarone Glucuronide (M16) beta-glucuronidase
   Amiodarone Glucuronide (M16) + Water -> Amiodarone + D-glucuronate + proton  (cytosol)
   Genes: 858313.3.1890_56.peg

42. Amantadine M6 Glucuronide beta-glucuronidase
   Amantadine M6 Glucuronide + Water -> Oxidation Product Of M3 M6 + D-glucuronate  (cytosol)
   Genes: 858313.3.1890_56.peg

43. 4-Aminobenzoylglycine Glucuronide beta-glucuronidase
   4-Aminobenzoylglycine Glucuronide + Water -> 4-Aminobenzoylglycine + D-glucuronate  (cytosol)
   Genes: 858313.3.1890_56.peg

44. atorvastatin-acyl-glucuronide / G2 beta-glucuronidase
   atorvastatin-acyl-glucuronide / G2 -> atorvastatin-lactone + D-glucuronate  (cytosol)
   Genes: 858313.3.1890_56.peg

45. atorvastatin-ether-glucuronide -G1 beta-glucuronidase
   atorvastatin-ether-glucuronide -G1 + 2 Water -> atorvastatin-acid + 2 D-glucuronate  (cytosol)
   Genes: 858313.3.1890_56.peg

46. atorvastatin-lactone-ether-glucuronide / G3 beta-glucuronidase
   atorvastatin-lactone-ether-glucuronide / G3 + Water -> atorvastatin-lactone + D-glucuronate  (cytosol)
   Genes: 858313.3.1890_56.peg

47. Bis-(P-Hydroxy-Phenyl)-Pyridyl-2-Methane Glucuronide beta-glucuronidase
   Bis-(P-Hydroxy-Phenyl)-Pyridyl-2-Methane Glucuronide + Water -> (Bis-(P-Hydroxyphenyl)-Pyridyl-2-Methane + D-glucuronate + proton  (cytosol)
   Genes: 858313.3.1890_56.peg

48. BILR M10 beta-glucuronidase
   BILR M10 + Water -> BILR 355 + D-glucuronate + proton  (cytosol)
   Genes: 858313.3.1890_56.peg

49. BILR M12 beta-glucuronidase
   BILR M12 + Water -> BILR M7 + D-glucuronate + proton  (cytosol)
   Genes: 858313.3.1890_56.peg

50. BILR M15 beta-glucuronidase
   BILR M15 + Water -> BILR M14 + D-glucuronate + proton  (cytosol)
   Genes: 858313.3.1890_56.peg

51. BILR M16 beta-glucuronidase
   BILR M16 + Water -> BILR 355 + D-glucuronate + proton  (cytosol)
   Genes: 858313.3.1890_56.peg

52. Bosentan Glucuronide beta-glucuronidase
   Bosentan Glucuronide + Water -> Bosentan + D-glucuronate + proton  (cytosol)
   Genes: 858313.3.1890_56.peg

53. Benzoic Acid Glucuronide beta-glucuronidase
   Benzoic Acid Glucuronide + Water -> benzoate + D-glucuronate + proton  (cytosol)
   Genes: 858313.3.1890_56.peg

54. Chloramphenicol Microbiota nitroreduction, periplasmatic
   Chloramphenicol [periplasm] + proton [cytosol] + Nicotinamide adenine dinucleotide phosphate - reduced [cytosol] <-> Water [cytosol] + Nicotinamide adenine dinucleotide phosphate [cytosol] + Nitrosochloramphenicol [periplasm]

55. S-carboxy ibuprofen beta-glucuronidase
   S-carboxy ibuprofen glucuronide + Water -> S-carboxy ibuprofen + D-glucuronate + proton  (cytosol)
   Genes: 858313.3.1890_56.peg

56. Carbamazepine Glucuronide beta-glucuronidase
   Carbamazepine Glucuronide + Water -> Carbamazepine + D-glucuronate  (cytosol)
   Genes: 858313.3.1890_56.peg

57. Cytochrome Cbb3 oxidase (Ubiquinol), periplasmatic
   4 proton [cytosol] + 0.5 O2 [cytosol] + Ubiquinol-8 [cytosol] -> Water [cytosol] + 4 proton [periplasm] + Ubiquinone-8 [cytosol]

58. CD6168 Glucuronide beta-glucuronidase
   CD6168 Glucuronide + Water -> CD6168 + D-glucuronate + 2 proton  (cytosol)
   Genes: 858313.3.1890_56.peg

59. Chloramphenicol 3-Glucuronide beta-glucuronidase
   Chloramphenicol 3-Glucuronide + Water -> Chloramphenicol + D-glucuronate  (cytosol)
   Genes: 858313.3.1890_56.peg

60. Carboxycelecoxib Glucuronide beta-glucuronidase
   Carboxycelecoxib Glucuronide + Water -> Carboxycelecoxib + D-glucuronate + proton  (cytosol)
   Genes: 858313.3.1890_56.peg

61. Celecoxib Glucuronide beta-glucuronidase
   Celecoxib Glucuronide + Water -> Celecoxib + D-glucuronate  (cytosol)
   Genes: 858313.3.1890_56.peg

62. Clopidogrel Acyl-Beta-D-Glucuronide beta-glucuronidase
   Clopidogrel Acyl-Beta-D-Glucuronide + Water -> Clopidogrel Carboxylic Acid + D-glucuronate  (cytosol)
   Genes: 858313.3.1890_56.peg

63. cerivastatin-M1-glucuronide beta-glucuronidase
   cerivastatin-M1-glucuronide + Water -> cerivastatin-M1 + D-glucuronate  (cytosol)
   Genes: 858313.3.1890_56.peg

64. cerivastatin-M23-glucuronide beta-glucuronidase
   cerivastatin-M23-glucuronide + Water -> cerivastatin-M23 + D-glucuronate  (cytosol)
   Genes: 858313.3.1890_56.peg

65. Clonazepam Microbiota nitroreduction, periplasmatic
   Clonazepam [periplasm] + 3 proton [cytosol] + 3 Nicotinamide adenine dinucleotide phosphate - reduced [cytosol] <-> 7-Aminoclonazepam [periplasm] + 2 Water [cytosol] + 3 Nicotinamide adenine dinucleotide phosphate [cytosol]

66. Deaminated Amiodarone Glucuronide (M14) beta-glucuronidase
   Deaminated Amiodarone Glucuronide (M14) + Water -> Deaminated Amiodarone (M5) + D-glucuronate  (cytosol)
   Genes: 858313.3.1890_56.peg

67. Diclofenac Acyl Glucuronide beta-glucuronidase
   Diclofenac Acyl Glucuronide + Water -> Diclofenac + D-glucuronate + proton  (cytosol)
   Genes: 858313.3.1890_56.peg

68. Di-N-Desethylamiodarone Glucuronide Conjugate (DDEA_Glc) beta-glucuronidase
   Di-N-Desethylamiodarone Glucuronide Conjugate (DDEA_Glc) + Water -> Di-N-Desethylamiodarone (DDEA) + D-glucuronate  (cytosol)
   Genes: 858313.3.1890_56.peg

69. Desmethylastemozole Glucuronide beta-glucuronidase
   Desmethylastemozole Glucuronide + Water -> Desmethylastemizole + D-glucuronate  (cytosol)
   Genes: 858313.3.1890_56.peg

70. Digoxin 16-Glucuronide beta-glucuronidase
   Digoxin 16-Glucuronide + Water -> Digoxin + D-glucuronate + proton  (cytosol)
   Genes: 858313.3.1890_56.peg

71. Deleobuvir Glucuronide beta-glucuronidase
   Deleobuvir Glucuronide + Water -> Deleobuvir + D-glucuronate + 2 proton  (cytosol)
   Genes: 858313.3.1890_56.peg

72. Donepezil Metabolite M11 beta-glucuronidase
   Donepezil Metabolite M11 + Water -> 6-O-Desmethyldonepezil + D-glucuronate  (cytosol)
   Genes: 858313.3.1890_56.peg

73. Donepezil Metabolite M12 beta-glucuronidase
   Donepezil Metabolite M12 + Water -> 5-O-Desmethyl Donepezil + D-glucuronate  (cytosol)
   Genes: 858313.3.1890_56.peg

74. Donepezil Metabolite M13 beta-glucuronidase
   Donepezil Metabolite M13 + Water -> Donepezil Metabolite M9 + D-glucuronate  (cytosol)
   Genes: 858313.3.1890_56.peg

75. Donepezil Metabolite M14 beta-glucuronidase
   Donepezil Metabolite M14 + Water -> Donepezil Metabolite M9 + D-glucuronate  (cytosol)
   Genes: 858313.3.1890_56.peg

76. Etravarine Dihydroxylated Glucuronide beta-glucuronidase
   Etravarine Dihydroxylated Glucuronide + Water -> Etravarine Dihydroxylated (M4, M5, M6) + D-glucuronate + proton  (cytosol)
   Genes: 858313.3.1890_56.peg

77. Dihydroxyvoriconazole Glucuronide beta-glucuronidase
   Dihydroxyvoriconazole Glucuronide + Water -> Dihydroxyvoriconazole + D-glucuronate + proton  (cytosol)
   Genes: 858313.3.1890_56.peg

78. Dextrorphan O-Glucuronide beta-glucuronidase
   Dextrorphan O-Glucuronide + Water -> Dextrorphan + D-glucuronate + proton  (cytosol)
   Genes: 858313.3.1890_56.peg

79. Efavirenz Glucuronide beta-glucuronidase
   Efavirenz Glucuronide + Water -> Efavirenz + D-glucuronate + proton  (cytosol)
   Genes: 858313.3.1890_56.peg

80. Eltrombopag Glucuronide (M2) beta-glucuronidase
   Eltrombopag Glucuronide (M2) + Water -> Eltrombopag + D-glucuronate + proton  (cytosol)
   Genes: 858313.3.1890_56.peg

81. Eltrombopag M4 (Glucuronide Conjugate) beta-glucuronidase
   Eltrombopag M4 (Glucuronide Conjugate) + Water -> D-glucuronate + proton + Sb_Y (Intermediate Of M4)  (cytosol)
   Genes: 858313.3.1890_56.peg

82. Estradiol-17-glucuronide beta-glucuronidase
   17beta-estradiol 3-glucosiduronic acid + Water -> Estradiol c + D-glucuronate + proton  (cytosol)
   Genes: 858313.3.1890_56.peg

83. Estriol-16-glucuronide beta-glucuronidase
   16-Glucuronide-estriol + Water -> Estriol c + D-glucuronate + proton  (cytosol)
   Genes: 858313.3.1890_56.peg

84. Estrone-3-glucuronide beta-glucuronidase
   estrone 3-glucosiduronic acid + Water -> Estrone cytosol + D-glucuronate + proton  (cytosol)
   Genes: 858313.3.1890_56.peg

85. Ezetimibe Glucuronide beta-glucuronidase
   Ezetimibe Glucuronide + Water -> Ezetimibe + D-glucuronate  (cytosol)
   Genes: 858313.3.1890_56.peg

86. Cytosine Deaminase (5-Fluorocytosine)
   5-Fluorocytosine + Water + proton -> 5-Fluorouracil + Ammonium  (cytosol)
   Genes: 858313.3.161.peg

87. fluvstatin-glucuronide beta-glucuronidase
   fluvstatin-glucuronide + Water -> fluvastatin + D-glucuronate  (cytosol)
   Genes: 858313.3.1890_56.peg

88. des-isopropyl-dihydro-fluvastatin-tetranor-glucuronide beta-glucuronidase
   des-isopropyl-dihydro-fluvastatin-tetranor-glucuronide + Water -> des-isopropyl-dihydro-fluvastatin-tetranor + D-glucuronate  (cytosol)
   Genes: 858313.3.1890_56.peg

89. Galantamine Glucuronide beta-glucuronidase
   Galantamine Glucuronide + Water -> D-glucuronate + Galantamine  (cytosol)
   Genes: 858313.3.1890_56.peg

90. Gemfibrozil 1-O-Beta-Glucuronide beta-glucuronidase
   Gemfibrozil 1-O-Beta-Glucuronide + Water -> D-glucuronate + Gemfibrozil + proton  (cytosol)
   Genes: 858313.3.1890_56.peg

91. M3 Glucuronide beta-glucuronidase
   M3 Glucuronide + Water -> D-glucuronate + Gemfibrozil M3 (Benzoic Acid Metabolite) + proton  (cytosol)
   Genes: 858313.3.1890_56.peg

92. M2 Glucuronide beta-glucuronidase
   M2 Glucuronide + Water -> D-glucuronate + Gemfibrozil M2 (Benzyl Alcohol Metabolite) + proton  (cytosol)
   Genes: 858313.3.1890_56.peg

93. M1 Glucuronide beta-glucuronidase
   M1 Glucuronide + Water -> D-glucuronate + Gemfibrozil M1 (4-Ring Hydroxylated Metabolite) + proton  (cytosol)
   Genes: 858313.3.1890_56.peg

94. glucuronide-thiomethyl-acetaminophen conjugate beta-glucuronidase
   glucuronide-thiomethyl-acetaminophen conjugate + Water -> D-glucuronate + thiomethyl-conjugate-acetaminophen  (cytosol)
   Genes: 858313.3.1890_56.peg

95. H+/K+ Gastric/Non-Gastric P-ATPase And ABC ATPase, periplasmatic, EC 3.6.3.10, 3.6.3.12
   ATP [cytosol] + Water [cytosol] + potassium [periplasm] -> ADP [cytosol] + proton [periplasm] + potassium [cytosol] + hydrogenphosphate [cytosol]

96. Hesperetin 3 7-Diglucuronide beta-glucuronidase
   Water + Hesperetin 3,7-Diglucuronide -> D-glucuronate + Hesperetin 7-O-Glucuronide (Aglycone Of Hesperidin)  (cytosol)
   Genes: 858313.3.1890_56.peg

97. Hesperetin 7-O-Glucuronide (Aglycone Of Hesperidin) beta-glucuronidase
   Water + Hesperetin 7-O-Glucuronide (Aglycone Of Hesperidin) -> D-glucuronate + Hesperetin  (cytosol)
   Genes: 858313.3.1890_56.peg

98. Hesperetin 3 7-Diglucuronide beta-glucuronidase
   Water + Hesperetin 3,7-Diglucuronide -> D-glucuronate + Hesperetin 3-O-Glucuronide (Aglycone Of Hesperidin)  (cytosol)
   Genes: 858313.3.1890_56.peg

99. Hesperetin 3-O-Glucuronide (Aglycone Of Hesperidin) beta-glucuronidase
   Water + Hesperetin 3-O-Glucuronide (Aglycone Of Hesperidin) -> D-glucuronate + Hesperetin  (cytosol)
   Genes: 858313.3.1890_56.peg

100. Hesperetin 3-O-Glucuronide 7-Sulfate beta-glucuronidase
   Water + Hesperetin 3-O-Glucuronide 7-Sulfate -> D-glucuronate + proton + Hesperetin 7-O-Sulfate  (cytosol)
   Genes: 858313.3.1890_56.peg

101. Hesperetin 7-O-Glucuronide 3-Sulfate beta-glucuronidase
   Water + Hesperetin 7-O-Glucuronide 3-Sulfate -> D-glucuronate + proton + Hesperetin 3-O-Sulfate  (cytosol)
   Genes: 858313.3.1890_56.peg

102. ibuprofen acyl glucuronide beta-glucuronidase
   Water + ibuprofen acyl glucuronide -> D-glucuronate + proton + ibuprofen-S  (cytosol)
   Genes: 858313.3.1890_56.peg

103. Indomethacin Glucuronide beta-glucuronidase
   Water + Indomethacin Glucuronide -> D-glucuronate + proton + Indomethacin  (cytosol)
   Genes: 858313.3.1890_56.peg

104. Indanyl Glucuronide M1 beta-glucuronidase
   Water + Indanyl Glucuronide M1 -> D-glucuronate + proton + Indinavir  (cytosol)
   Genes: 858313.3.1890_56.peg

105. Isosorbide 5-Mononitrate 2-Beta-D-Glucuronide beta-glucuronidase
   Water + Isosorbide 5-Mononitrate 2-Beta-D-Glucuronide -> D-glucuronate + Isosorbide 5-Mononitrate  (cytosol)
   Genes: 858313.3.1890_56.peg

106. Ketoprofen Glucuronide beta-glucuronidase
   Water + Ketoprofen Glucuronide -> D-glucuronate + proton + Ketoprofen (2-(3-Benzoylphenyl)Propionic Acid)  (cytosol)
   Genes: 858313.3.1890_56.peg

107. Losartan-N1-glucuronide beta-glucuronidase
   Water + Losartan-N1-glucuronide -> D-glucuronate + proton + Losartan  (cytosol)
   Genes: 858313.3.1890_56.peg

108. Losartan-M4 (glucuronide derivative) beta-glucuronidase
   Water + Losartan-M4 (glucuronide derivative) -> D-glucuronate + proton + Losartan-E3174/ losartan-M6  (cytosol)
   Genes: 858313.3.1890_56.peg

109. Losartan-N2-glucuronide / Losartan-M7 beta-glucuronidase
   Water + Losartan-N2-glucuronide / Losartan-M7 -> D-glucuronate + proton + Losartan  (cytosol)
   Genes: 858313.3.1890_56.peg

110. Midazolam-glucuronide beta-glucuronidase
   Water + Midazolam-Glucuronide -> D-glucuronate + proton + Midazolam  (cytosol)
   Genes: 858313.3.1890_56.peg

111. Midazolam Glucuronide beta-glucuronidase
   Water + Midazolam Glucuronide -> D-glucuronate + Midazolam  (cytosol)
   Genes: 858313.3.1890_56.peg

112. Misonidazole Glucuronide beta-glucuronidase
   Water + Misonidazole Glucuronide -> D-glucuronate + Misonidazole  (cytosol)
   Genes: 858313.3.1890_56.peg

113. Morphine 3-Glucuronide beta-glucuronidase
   Water + Morphine 3-Glucuronide -> D-glucuronate + proton + Morphine  (cytosol)
   Genes: 858313.3.1890_56.peg

114. Morphine 6-Glucuronide beta-glucuronidase
   Water + Morphine 6-Glucuronide -> D-glucuronate + proton + Morphine  (cytosol)
   Genes: 858313.3.1890_56.peg

115. Metronidazole Beta-D-Glucuronide beta-glucuronidase
   Water + Metronidazole Beta-D-Glucuronide -> D-glucuronate + Metronidazole  (cytosol)
   Genes: 858313.3.1890_56.peg

116. Nisoldipine (M5) Glucuronide beta-glucuronidase
   Water + Nisoldipine (M5) Glucuronide -> D-glucuronate + proton + Nisoldipine (M5)  (cytosol)
   Genes: 858313.3.1890_56.peg

117. Norverapamil Glucuronide beta-glucuronidase
   Water + proton + Norverapamil Glucuronide -> D-glucuronate + Norverapamil  (cytosol)
   Genes: 858313.3.1890_56.peg

118. beta-glucuronidase reaction product export Norverapamil, periplasmatic
   Norverapamil [cytosol] -> Norverapamil [periplasm]

119. Nitrazepam Microbiota nitroreduction, periplasmatic
   3 proton [periplasm] + 3 Nicotinamide adenine dinucleotide phosphate - reduced [cytosol] + Nitrazepam, Benzalin, Neozepam [periplasm] <-> 7-Amino Nitrozepam [periplasm] + 2 Water [periplasm] + 3 Nicotinamide adenine dinucleotide phosphate [cytosol]

120. N-Hydroxylated Phenacetin Glucuronide beta-glucuronidase
   N-Hydroxylated Phenacetin Glucuronide + Water -> N-Hydroxylated Phenacetin + D-glucuronate  (cytosol)
   Genes: 858313.3.1890_56.peg

121. O-Desmethylepigalantamine Glucuronide beta-glucuronidase
   Water + O-Desmethylepigalantamine Glucuronide -> D-glucuronate + O-Desmethylepigalantamine  (cytosol)
   Genes: 858313.3.1890_56.peg

122. O-Desmethylgalantamine Glucuronide beta-glucuronidase
   Water + O-Desmethylgalantamine Glucuronide -> D-glucuronate + O-Desmethylgalantamine  (cytosol)
   Genes: 858313.3.1890_56.peg

123. Etravarine Monohydroxylated Glucuronide (M7) beta-glucuronidase
   Water + Etravarine Monohydroxylated Glucuronide (M7) -> D-glucuronate + proton + Etravarine Monohydroxylated (M1, M2, M3)  (cytosol)
   Genes: 858313.3.1890_56.peg

124. Phenobarbital O-Glucuronide beta-glucuronidase
   Water + Phenobarbital O-Glucuronide -> D-glucuronate + P-Hydroxyphenobarbital  (cytosol)
   Genes: 858313.3.1890_56.peg

125. 3-(3-Hydroxyphenyl)Propionate Glucuronide beta-glucuronidase
   Water + 3-(3-Hydroxyphenyl)Propionate Glucuronide -> D-glucuronate + p-hydroxyphenylpropionic acid  (cytosol)
   Genes: 858313.3.1890_56.peg

126. Phenacetin Glucuronide beta-glucuronidase
   Water + Phenacetin Glucuronide -> N-Hydroxylated Phenacetin + D-glucuronate  (cytosol)
   Genes: 858313.3.1890_56.peg

127. Probenecid Acyl Beta-D-Glucuronide beta-glucuronidase
   Water + Probenecid Acyl Beta-D-Glucuronide -> D-glucuronate + proton + Probenecid  (cytosol)
   Genes: 858313.3.1890_56.peg

128. Prontosil Glucuronide beta-glucuronidase
   Water + Prontosil Glucuronide -> D-glucuronate + Prontosil  (cytosol)
   Genes: 858313.3.1890_56.peg

129. Propranolol Glucuronide beta-glucuronidase
   Water + Propranolol Glucuronide -> D-glucuronate + Propranolol  (cytosol)
   Genes: 858313.3.1890_56.peg

130. Paroxetine Mii Glucuronide beta-glucuronidase
   Water + Paroxetine Mii Glucuronide -> D-glucuronate + proton + Paroxetine Mii  (cytosol)
   Genes: 858313.3.1890_56.peg

131. Paroxetine Mi Glucuronide beta-glucuronidase
   Water + Paroxetine Mi Glucuronide -> D-glucuronate + proton + Paroxetine Mi  (cytosol)
   Genes: 858313.3.1890_56.peg

132. pitavastatin-glucuronide beta-glucuronidase
   2 Water + pitavastatin-glucuronide -> 2 D-glucuronate + 2 proton + pitavastatin  (cytosol)
   Genes: 858313.3.1890_56.peg

133. pravastatin glucuronide beta-glucuronidase
   Water + pravastatin glucuronide -> D-glucuronate + pravastatin  (cytosol)
   Genes: 858313.3.1890_56.peg

134. Lactam N-Glucuronide Of R406 beta-glucuronidase
   Water + Lactam N-Glucuronide Of R406 -> D-glucuronate + proton + R406  (cytosol)
   Genes: 858313.3.1890_56.peg

135. Glucuronide R529 beta-glucuronidase
   Water + Glucuronide R529 -> D-glucuronate + proton + R529  (cytosol)
   Genes: 858313.3.1890_56.peg

136. Regorafenib-glucuronide beta-glucuronidase
   Water + regorafenib-N-ß-glucuronide -> D-glucuronate + proton + Regorafenib  (cytosol)
   Genes: 858313.3.1890_56.peg

137. Repaglinide Acyl-Beta-D-Glucuronide beta-glucuronidase
   Water + Repaglinide Acyl-Beta-D-Glucuronide -> D-glucuronate + proton + Repaglinide  (cytosol)
   Genes: 858313.3.1890_56.peg

138. SKF 104557 Carbamyl Glucuronide beta-glucuronidase
   Water + SKF 104557 Carbamyl Glucuronide -> Carbon dioxide + D-glucuronate + proton + SKF 104557 (N-Despropyl Ropinirole)  (cytosol)
   Genes: 858313.3.1890_56.peg

139. SKF 96990 Glucuronide beta-glucuronidase
   Water + SKF 96990 Glucuronide -> D-glucuronate + SKF 96990  (cytosol)
   Genes: 858313.3.1890_56.peg

140. SKF 89124 Glucuronide beta-glucuronidase
   Water + SKF 89124 Glucuronide -> D-glucuronate + Hydroxy Ropinirole  (cytosol)
   Genes: 858313.3.1890_56.peg

141. rosuvastatin-glucuronide beta-glucuronidase
   2 Water + rosuvastatin-glucuronide -> 2 D-glucuronate + 2 proton + rosuvastatin  (cytosol)
   Genes: 858313.3.1890_56.peg

142. R-6-Hydroxywarfarin Glucuronate beta-glucuronidase
   R-6-Hydroxywarfarin Glucuronate + Water -> R-6-Hydroxywarfarin + D-glucuronate + 2 proton  (cytosol)
   Genes: 858313.3.1890_56.peg

143. R-7-Hydroxy Warfarin Glucuronate beta-glucuronidase
   R-7-Hydroxy Warfarin Glucuronate + Water -> R-7-Hydroxywarfarin + D-glucuronate + 2 proton  (cytosol)
   Genes: 858313.3.1890_56.peg

144. R-8-Hydroxywarfarin Glucuronate beta-glucuronidase
   R-8-Hydroxywarfarin Glucuronate + Water -> R-8-Hydroxywarfarin + D-glucuronate + 2 proton  (cytosol)
   Genes: 858313.3.1890_56.peg

145. SCH 488128 beta-glucuronidase
   Water + SCH 488128 -> Ezetimibe + D-glucuronate  (cytosol)
   Genes: 858313.3.1890_56.peg

146. SCH 57871 Glucuronide beta-glucuronidase
   Water + SCH 57871 Glucuronide -> D-glucuronate + SCH 57871  (cytosol)
   Genes: 858313.3.1890_56.peg

147. Selenate reductase (2-demethylmenaquinone), periplasmatic
   2-Demethylmenaquinol 8 [cytosol] + selenate [periplasm] -> 2-Demethylmenaquinone 8 [cytosol] + Water [periplasm] + selenite [periplasm]

148. Selenate reductase (Menaquinol), periplasmatic
   Menaquinol 8 [cytosol] + selenate [periplasm] -> Water [periplasm] + Menaquinone 8 [cytosol] + selenite [periplasm]

149. Nw 1689 Acyl Glucuronide beta-glucuronidase
   Water + Nw 1689 Acyl Glucuronide -> D-glucuronate + proton + Nw 1689 (N-Dealkylated Safinamide)  (cytosol)
   Genes: 858313.3.1890_56.peg

150. Sulfathiazole Glucuronide beta-glucuronidase
   Water + Sulfathiazole Glucuronide -> D-glucuronate + Sulfathiazole  (cytosol)
   Genes: 858313.3.1890_56.peg

151. simvastatin-acyl-glucuronide beta-glucuronidase
   Water + simvastatin-acyl-glucuronide -> D-glucuronate + proton + simvastatin dihydroxy acid form  (cytosol)
   Genes: 858313.3.1890_56.peg

152. 2-Sulfamoylacetylphenol Glucuronide beta-glucuronidase
   Water + 2-Sulfamoylacetylphenol Glucuronide -> D-glucuronate + proton + 2-Sulfamoylacetylphenol  (cytosol)
   Genes: 858313.3.1890_56.peg

153. SN38 glucuronide beta-glucuronidase
   Water + SN38 glucuronide -> D-glucuronate + proton + SN-38  (cytosol)
   Genes: 858313.3.1890_56.peg

154. Sulfinpyrazone Glucuronide beta-glucuronidase
   Water + Sulfinpyrazone Glucuronide -> D-glucuronate + Sulfinpyrazone  (cytosol)
   Genes: 858313.3.1890_56.peg

155. Sulfinpyrazone Sulfone Glucuronide beta-glucuronidase
   Water + Sulfinpyrazone Sulfone Glucuronide -> D-glucuronate + Sulfinpyrazone Sulfone  (cytosol)
   Genes: 858313.3.1890_56.peg

156. Sitagliptin M3 (Ether Glucuronide Conjugate Of A Hydroxylated Derivative) beta-glucuronidase
   Water + Sitagliptin M3 (Ether Glucuronide Conjugate Of A Hydroxylated Derivative) -> D-glucuronate + Sitagliptin  (cytosol)
   Genes: 858313.3.1890_56.peg

157. Sitagliptin M4 (N-Carbomyl Glucuronide Conjugate) beta-glucuronidase
   Water + proton + Sitagliptin M4 (N-Carbomyl Glucuronide Conjugate) -> Carbon dioxide + D-glucuronate + Sitagliptin  (cytosol)
   Genes: 858313.3.1890_56.peg

158. S-4-Hydroxywarfarin Glucuronate beta-glucuronidase
   S-4-Hydroxywarfarin Glucuronate + Water -> S-4-Hydroxywarfarin + D-glucuronate + 2 proton  (cytosol)
   Genes: 858313.3.1890_56.peg

159. S-6-Hydroxywarfarin Glucuronate beta-glucuronidase
   S-6-Hydroxywarfarin Glucuronate + Water -> S-6-Hydroxywarfarin + D-glucuronate + 2 proton  (cytosol)
   Genes: 858313.3.1890_56.peg

160. N-(2-Methyl-3-Chlorophenyl)-Anthranilic Acid beta-glucuronidase
   Water + N-(2-Methyl-3-Chlorophenyl)-Anthranilic Acid -> D-glucuronate + proton + Tolfenamic Acid  (cytosol)
   Genes: 858313.3.1890_56.peg

161. Troglitazone Glucuronide beta-glucuronidase
   Water + Troglitazone Glucuronide -> D-glucuronate + Troglitazone  (cytosol)
   Genes: 858313.3.1890_56.peg

162. NAD(P) transhydrogenase, periplasmatic, EC 1.6.1.1
   2 proton [periplasm] + Nicotinamide adenine dinucleotide - reduced [cytosol] + Nicotinamide adenine dinucleotide phosphate [cytosol] -> 2 proton [cytosol] + Nicotinamide adenine dinucleotide [cytosol] + Nicotinamide adenine dinucleotide phosphate - reduced [cytosol]

163. N-(2-Hydroxymethyl-3-Chlorophenyl)-Anthranilic Acid beta-glucuronidase
   Water + N-(2-Hydroxymethyl-3-Chlorophenyl)-Anthranilic Acid -> D-glucuronate + proton + Tolfenamic Acid 2  (cytosol)
   Genes: 858313.3.1890_56.peg

164. N-(2-Hydroxymethyl-3-Chloro-4-Hydroxyphenyl)-Anthranilic Acid beta-glucuronidase
   Water + N-(2-Hydroxymethyl-3-Chloro-4-Hydroxyphenyl)-Anthranilic Acid -> D-glucuronate + proton + Tolfenamic Acid 2A  (cytosol)
   Genes: 858313.3.1890_56.peg

165. N-(2-Formyl-3-Chlorophenyl) Anthranilic Acid beta-glucuronidase
   Water + N-(2-Formyl-3-Chlorophenyl) Anthranilic Acid -> D-glucuronate + proton + Tolfenamic Acid 3  (cytosol)
   Genes: 858313.3.1890_56.peg

166. Tolfenamic Acid M4A beta-glucuronidase
   Water + Tolfenamic Acid M4A -> D-glucuronate + proton + Tolfenamic Acid 1A  (cytosol)
   Genes: 858313.3.1890_56.peg

167. N-(2-Methyl-3- Chloro-4-Hydroxyphenyl)-Anthranilic Acid beta-glucuronidase
   Water + N-(2-Methyl-3- Chloro-4-Hydroxyphenyl)-Anthranilic Acid -> D-glucuronate + proton + Tolfenamic Acid 1A  (cytosol)
   Genes: 858313.3.1890_56.peg

168. Tolfenamic Acid M5A beta-glucuronidase
   Water + Tolfenamic Acid M5A -> D-glucuronate + Tolfenamic Acid 1B  (cytosol)
   Genes: 858313.3.1890_56.peg

169. Tolfenamic Acid M5B beta-glucuronidase
   Water + Tolfenamic Acid M5B -> D-glucuronate + N-(2-Methyl-3-Chloro-5-Hydroxyphenyl)-Anthranilic Acid  (cytosol)
   Genes: 858313.3.1890_56.peg

170. N-(2-Methyl-3-Chloro-5-Hydroxyphenyl)-Anthranilic Acid beta-glucuronidase
   Water + N-(2-Methyl-3-Chloro-5-Hydroxyphenyl)-Anthranilic Acid -> D-glucuronate + proton + Tolfenamic Acid 1B  (cytosol)
   Genes: 858313.3.1890_56.peg

171. N-(2-Carboxy-3-Chlorophenyl)-Anthranilic Acid beta-glucuronidase
   Water + N-(2-Carboxy-3-Chlorophenyl)-Anthranilic Acid -> D-glucuronate + proton + Tolfenamic Acid 4  (cytosol)
   Genes: 858313.3.1890_56.peg

172. N-(2-Methyl-3-Chloro-4-Metoxyphenyl)-Anthranilic Acid beta-glucuronidase
   Water + N-(2-Methyl-3-Chloro-4-Metoxyphenyl)-Anthranilic Acid -> D-glucuronate + proton + Tolfenamic Acid 1X  (cytosol)
   Genes: 858313.3.1890_56.peg

173. Telmisartan Glucuronide beta-glucuronidase
   Water + Telmisartan Glucuronide -> D-glucuronate + proton + Telmisartan  (cytosol)
   Genes: 858313.3.1890_56.peg

174. Tolcapone N-Acetyl Amino Glucuronide beta-glucuronidase
   Water + Tolcapone N-Acetyl Amino Glucuronide -> D-glucuronate + Tolcapone N-Acetyl Amino Metabolite  (cytosol)
   Genes: 858313.3.1890_56.peg

175. Tolcapone Amine Glucuronide beta-glucuronidase
   Water + Tolcapone Amine Glucuronide -> D-glucuronate + Tolcapone Amine Derivative  (cytosol)
   Genes: 858313.3.1890_56.peg

176. Tolcapone 3-Beta-D-Glucuronide beta-glucuronidase
   Water + Tolcapone 3-Beta-D-Glucuronide -> D-glucuronate + Tolcapone  (cytosol)
   Genes: 858313.3.1890_56.peg

177. Tempol 1-O-Glucuronide And 4-O-Glucoside beta-glucuronidase
   Water + Tempol 1-O-Glucuronide And 4-O-Glucoside -> D-glucuronate + proton + Tempol 4-O-Glucoside  (cytosol)
   Genes: 858313.3.1890_56.peg

178. Tempol 4-O-Glucuronide beta-glucuronidase
   Water + Tempol 4-O-Glucuronide -> D-glucuronate + proton + Tempol Hydroxylamine  (cytosol)
   Genes: 858313.3.1890_56.peg

179. thiomethyl-sulphoxide-acetaminophen-glucuronide beta-glucuronidase
   Water + thiomethyl-sulphoxide-acetaminophen-glucuronide -> D-glucuronate + thiomethyl-sulphoxide-conjugate-acetaminophen  (cytosol)
   Genes: 858313.3.1890_56.peg

180. Eltrombopag M3 (Glucuronide Conjugate) beta-glucuronidase
   2 S-Adenosyl-L-homocysteine + Eltrombopag M3 (Glucuronide Conjugate) + 4 proton + 2 Nicotinamide adenine dinucleotide - reduced -> 2 S-Adenosyl-L-methionine + D-glucuronate + 2 Nicotinamide adenine dinucleotide + Sb-611855 (Intermediate Of M3)  (cytosol)
   Genes: 858313.3.1890_56.peg

181. glucuronide-conjugate of 3-methoxy-acetaminophen beta-glucuronidase
   S-Adenosyl-L-methionine + glucuronide-conjugate of 3-methoxy-acetaminophen + Water -> 3-methoxy-acetaminophen + S-Adenosyl-L-homocysteine + D-glucuronate + proton  (cytosol)
   Genes: 858313.3.1890_56.peg

Genes: 858313.3.1890_56.peg, 858313.3.3880_36.peg, 858313.3.161.peg